filtered-Reactions.tbl (DriesClose/Validation-PaRMMoSaHN): lipoate salvage I
Organism: an organism or community that the file does not name
3 reactions and 1 gene.

1. ATP:lipoate adenylyltransferase (rxn07584_c0), EC 6.3.1.20, 2.7.7.63
   ATP + Lipoate -> PPi + Lipoyl-AMP  (cytosol)
   Genes: KDHFCO_00405
   KEGG R07770; MetaNetX MNXR101081

2. rxn07585 (rxn07585_c0), EC 6.3.1.20, 2.7.7.63
   Lipoyl-AMP + Apoprotein -> 2 H+ + AMP + Protein N6-(lipoyl)lysine  (cytosol)
   Genes: KDHFCO_00405
   KEGG R07771; MetaNetX MNXR111358

3. ATP:lipoate adenylyltransferase (rxn15699_c0), EC 6.3.1.20, 2.7.7.63
   ATP + (R)-Lipoic acid -> PPi + Lipoyl-AMP  (cytosol)
   Genes: KDHFCO_00405